One subsystem of 352 (emmaatlls/git_repository_emma), a genome-scale metabolic model of an organism or community that the file does not name: 16 reactions and 30 genes.
The model file names no subsystems; reactions are grouped by the subsystem or pathway that their identifiers have in BiGG, VMH, KEGG or MetaCyc, so a group may be only a fragment of its pathway.

reaction | equation | compartment | EC | gene rule | PMID
Alanyl aminopeptidase (cys-gly) | Cys Gly + H2O -> L-Cysteine + Glycine | cytosol | 3.4.11.1, 3.4.11.2, 3.4.11.23, 3.4.13.-, 3.4.13.18 | HDIOOA_00641 or HDIOOA_03213 or HDIOOA_04254 or HDIOOA_04383 or HDIOOA_04927 | -
Cysteine Desulfhydrase | L-Cysteine + H2O -> Hydrogen sulfide + Ammonium + Pyruvate | cytosol | 4.4.1.1, 4.4.1.28, 4.4.1.8 | HDIOOA_00269 or HDIOOA_04310 or HDIOOA_04826 | -
Cysteine synthase | O-Acetyl-L-serine + Hydrogen sulfide -> Acetate + L-Cysteine + H+ | cytosol | 2.5.1.47, 2.5.1.65 | HDIOOA_01171 or HDIOOA_01699 or HDIOOA_04647 | -
Cysteine desulfurase | L-Cysteine <-> L-Alanine + Sulfur | cytosol | - | HDIOOA_04927 | -
Cysteine transaminase | 2-Oxoglutarate + L-Cysteine -> L-Glutamate + Mercaptopyruvate | cytosol | 2.6.1.1, 2.6.1.3 | HDIOOA_01208 | -
D-cysteine desulfhydrase | D-Cysteine + H2O -> Hydrogen sulfide + Ammonium + Pyruvate | cytosol | 4.4.1.15 | HDIOOA_04310 | -
Sulfate adenyltransferase | ATP + GTP + H2O + Sulfate -> Adenosine 5'-phosphosulfate + GDP + Phosphate + Diphosphate | cytosol | 2.7.7.4 | HDIOOA_00739 | -
Adenylyl-sulfate kinase | Adenosine 5'-phosphosulfate + ATP -> ADP + H+ + 3'-Phosphoadenylyl sulfate | cytosol | 2.7.1.25 | HDIOOA_00546 or HDIOOA_00739 | -
Phosphoadenylyl-sulfate reductase (thioredoxin) | 3'-Phosphoadenylyl sulfate + Reduced thioredoxin -> 2 H+ + Adenosine 3',5'-bisphosphate + Sulfite + Oxidized thioredoxin | cytosol | 1.8.4.8 | HDIOOA_00737 or HDIOOA_00812 or HDIOOA_01276 or HDIOOA_02641 or HDIOOA_03330 or HDIOOA_03939 or (HDIOOA_00737 and HDIOOA_03939) or (HDIOOA_00737 and HDIOOA_04643) or (HDIOOA_00737 and HDIOOA_04727) | -
3',5'-bisphosphate nucleotidase | H2O + Adenosine 3',5'-bisphosphate -> AMP + Phosphate | cytosol | 3.1.3.7, 3.1.3.97 | HDIOOA_01744 | -
Sulfite reductase (NADPH2) | 5 H+ + 3 Nicotinamide adenine dinucleotide phosphate - reduced + Sulfite -> 3 H2O + Hydrogen sulfide + 3 Nicotinamide adenine dinucleotide phosphate | cytosol | 1.8.1.2 | HDIOOA_00735 or (HDIOOA_00735 and HDIOOA_03492) | -
Phosphoadenylyl-sulfate reductase (glutaredoxin) | Glutaredoxin (reduced) + 3'-Phosphoadenylyl sulfate -> Glutaredoxin (oxidized) + 2 H+ + Adenosine 3',5'-bisphosphate + Sulfite | cytosol | 1.8.4.8 | HDIOOA_00737 or HDIOOA_00885 or HDIOOA_01899 or HDIOOA_01939 or (HDIOOA_00737 and HDIOOA_01899) or (HDIOOA_00737 and HDIOOA_01939) | -
Serine O-acetyltransferase | Acetyl-CoA + L-Serine <-> O-Acetyl-L-serine + Coenzyme A | cytosol | 2.3.1.30 | HDIOOA_01353 or HDIOOA_03789 | -
Cysteine synthase  Thiosulfate | O-Acetyl-L-serine + Reduced thioredoxin + Thiosulfate -> Acetate + L-Cysteine + H+ + Sulfite + Oxidized thioredoxin | cytosol | 2.5.1.47, 2.5.1.49, 4.2.99.8 | HDIOOA_01699 | -
O-acetyl-L-serine sulfhydrylase | O-Acetyl-L-serine + Thiosulfate -> Acetate + S-Sulfo-L-cysteine | cytosol | 2.5.1.47 | HDIOOA_01699 | -
S-sulfo-L-cysteine sulfite lyase | 2 Reduced glutathione + S-Sulfo-L-cysteine -> L-Cysteine + Oxidized glutathione + H+ + Sulfite | cytosol | - | - | -

Genes: HDIOOA_00546, HDIOOA_00739, HDIOOA_01699, HDIOOA_00641, HDIOOA_03213, HDIOOA_04254, HDIOOA_04383, HDIOOA_04927, HDIOOA_01744, HDIOOA_04310, HDIOOA_00269, HDIOOA_04826, HDIOOA_01171, HDIOOA_04647, HDIOOA_01208, HDIOOA_00737, HDIOOA_00812, HDIOOA_01276, HDIOOA_02641, HDIOOA_03330, HDIOOA_03939, HDIOOA_04643, HDIOOA_04727, HDIOOA_00885, HDIOOA_01899, HDIOOA_01939, HDIOOA_01353, HDIOOA_03789, HDIOOA_00735, HDIOOA_03492

Subsystem: Cysteine Metabolism